AGORA2 Staphylococcus aureus M1064: genome-scale metabolic model of Staphylococcus aureus M1064 (version 2.01)
AGORA2 reconstructs the metabolism of human-associated microbes: drafts from KBase/ModelSEED refined with the DEMETER pipeline (Heinken et al. 2023, PMID 36658342).

The model has 1412 reactions, 1174 metabolites and 842 genes. Metabolites by compartment: cytosol 1007, extracellular space 167.

Subsystems (reactions, genes):
- Transport, extracellular: 192, 152
- Exchange/demand reaction: 184, 111
- Glycerophospholipid metabolism: 161, 23
- Fatty acid synthesis: 124, 11
- Cell wall biosynthesis: 74, 32
- Nucleotide interconversion: 67, 32
- Valine, leucine, and isoleucine metabolism: 33, 26
- Glycolysis/gluconeogenesis: 33, 32
- Arginine and proline metabolism: 25, 27
- Ubiquinone and other terpenoid-quinone biosynthesis: 24, 11
- Folate metabolism: 24, 20
- Pyrimidine synthesis: 23, 14
- Pyruvate metabolism: 22, 26
- Glycine, serine, alanine, and threonine metabolism: 22, 23
- Citric acid cycle: 21, 21
- Pentose phosphate pathway: 20, 19
- Methionine and cysteine metabolism: 19, 21
- Peptide metabolism: 18, 3
- Histidine metabolism: 17, 16
- Reactions with no subsystem: 15, 21
- Vitamin B2 metabolism: 14, 14
- Aminosugar metabolism: 13, 16
- Vitamin B12 metabolism: 11, 3
- CoA synthesis: 11, 11
- Purine synthesis: 11, 12
- Phenylalanine metabolism: 11, 11
- Purine catabolism: 10, 10
- Heme synthesis: 10, 10
- Pyrimidine catabolism: 10, 5
- NAD metabolism: 10, 9
- Galactose metabolism: 9, 6
- Tryptophan metabolism: 9, 14
- Fatty acid oxidation: 9, 8
- Thiamine metabolism: 9, 9
- Lysine metabolism: 8, 10
- Alanine and aspartate metabolism: 8, 8
- Drug metabolism: 7, 4
- Glutamate metabolism: 7, 8
- Terpenoid backbone biosynthesis: 7, 5
- Glyoxylate and dicarboxylate metabolism: 7, 9
- Glutathione metabolism: 6, 4
- Urea cycle: 6, 7
- Cholesterol metabolism: 6, 5
- Fructose and mannose metabolism: 6, 6
- Propanoate metabolism: 5, 7
- Butanoate metabolism: 5, 5
- Biotin metabolism: 5, 6
- Squalene and cholesterol synthesis: 5, 5
- Starch and sucrose metabolism: 5, 3
- Unassigned: 5, 4
- Beta-alanine metabolism: 4, 3
- Nucleotide salvage pathway: 4, 4
- Vitamin B6 metabolism: 3, 4
- Pentose and glucuronate interconversions: 3, 3
- Tetrahydrobiopterin metabolism: 3, 2
- Naphthalene degradation: 3, 1
- Inositol phosphate metabolism: 3, 1
- Tyrosine metabolism: 3, 4
- ROS detoxification: 3, 8
- Polycyclic aromatic hydrocarbon degradation: 2, 1
- Aminobenzoate degradation: 2, 2
- Methane metabolism: 2, 2
- Oxidative phosphorylation: 2, 5
- tRNA Charging: 2, 2
- Nitrogen metabolism: 2, 1
- Sulfur metabolism: 2, 4
- Benzoate degradation: 1, 1
- Miscellaneous: 1, 0
- Selenoamino acid metabolism: 1, 1
- Biosynthesis of siderophore group nonribosomal peptides: 1, 1
- Lipoate metabolism: 1, 2
- Others: 1, 1